One subsystem of The Consensus Genome-Scale Metabolic Model of Kluyveromyces marxianus (LabFisUFV/KmarxianusEthanol), a genome-scale metabolic model of Kluyveromyces marxianus: 6 reactions and 9 genes.

1. 4-glutathionyl cyclophosphamide hydrolase, EC 2.5.1.18
   aldophosphamide + glutathione => 4-glutathionyl cyclophosphamide + H+ + H2O  (cytoplasm)
   Genes: URE2

2. tamoxifen,NADPH:oxygen oxidoreductase (N-oxide-forming), EC 1.14.13.8
   H+ + NADPH + oxygen + tamoxifen => H2O + NADP(+) + tamoxifen N-oxide  (cytoplasm)
   Genes: FMO1 or YUC8 or fmo1 or fmo1

3. carboxyphosphamide:NADP+ oxidoreductase, EC 1.2.1.5
   aldophosphamide + H2O + NADP(+) <=> carboxyphosphamide + H+ + NADPH  (cytoplasm)
   Genes: ALD2 or ALD4 or ALD5 or ALD6 or aldA

4. carboxyphosphamide:NAD+ oxidoreductase, EC 1.2.1.5
   aldophosphamide + H2O + NAD <=> carboxyphosphamide + H+ + NADH  (cytoplasm)
   Genes: ALD2 or ALD4 or ALD5 or ALD6 or aldA

5. carboxyphosphamide:NAD+ oxidoreductase, EC 1.2.1.5
   aldophosphamide + H2O + NAD <=> carboxyphosphamide + H+ + NADH  (mitochondrion)
   Genes: ALD2 or ALD4 or ALD5 or ALD6 or aldA

6. carboxyphosphamide:NADP+ oxidoreductase, EC 1.2.1.5
   aldophosphamide + H2O + NADP(+) <=> carboxyphosphamide + H+ + NADPH  (mitochondrion)
   Genes: ALD2 or ALD4 or ALD5 or ALD6 or aldA

Subsystem: Drug metabolism - cytochrome P450